Fructose and mannose metabolism in Ligilactobacillus equi DPC 6820
Subsystem of Lactobacillus equi DPC 6820 (Tjmoutinho/Lactobacillus), a genome-scale metabolic model of Ligilactobacillus equi DPC 6820. It holds 8 reactions and 9 genes.
The model file names no subsystems; reactions are grouped by the subsystem or pathway that their identifiers have in BiGG, VMH, KEGG or MetaCyc, so a group may be only a fragment of its pathway.

reaction | equation | compartment | EC | gene rule | PMID
D-sorbitol-6-phosphate:NAD 2-oxidoreductase | NAD + Sorbitol 6-phosphate ⇌ NADH + H+ + D-fructose-6-phosphate | cytosol | 1.1.1.140 | 1392007_._3_._peg_._1923 or 1392007_._3_._peg_._1923 | -
ATP:6-deoxy-L-galactose 1-phosphotransferase | ATP + L-Fucose ⇌ ADP + H+ + L-Fucose 1-phosphate | cytosol | 2.7.1.52 | 1392007_._3_._peg_._458 | -
ATP:D-fructose 1-phosphotransferase | ATP + D-Fructose ⇌ ADP + H+ + D-fructose-1-phosphate | cytosol | 2.7.1.3 | 1392007_._3_._peg_._2004 | -
ATP:D-fructose-1-phosphate 6-phosphotransferase | ATP + D-fructose-1-phosphate ⇌ ADP + H+ + D-fructose-1,6-bisphosphate | cytosol | 2.7.1.56 | 1392007_._3_._peg_._458 or 1392007_._3_._peg_._31 | -
D-Fructose 1-phosphate D-glyceraldehyde-3-phosphate-lyase | D-fructose-1-phosphate ⇌ Glycerone-phosphate + D-Glyceraldehyde | cytosol | 4.1.2.13 | 1392007_._3_._peg_._1194 | -
L-Rhamnulose-1-phosphate lactaldehyde-lyase | L-Rhamnulose 1-phosphate ⇌ Glycerone-phosphate + L-Lactaldehyde | cytosol | 4.1.2.19 | 1392007_._3_._peg_._1093 or 1392007_._3_._peg_._1913 | -
ATP:D-glyceraldehyde 3-phosphotransferase | ATP + D-Glyceraldehyde ⇌ ADP + H+ + Glyceraldehyde3-phosphate | cytosol | 2.7.1.28 | 1392007_._3_._peg_._929 | -
D-Mannose 6-phosphate 1,6-phosphomutase | D-mannose-6-phosphate ⇌ D-Mannose1-phosphate | cytosol | 5.4.2.8 | 1392007_._3_._peg_._518 | -